Model Exported from COBRA Toolbox (emilpaulitz/PCM): Lysine biosynthesis
Organism: Arabidopsis thaliana
7 reactions and 8 genes.

- Adenosine 5-triphosphate + Aspartate -> Adenosine 5-diphosphate + Aspartyl-4-phosphate in the chloroplast. ATP:L-aspartate 4-phosphotransferase (EC 2.7.2.4), encoded by LOC117843564 or LOC117846378 or LOC117860486 or lcl_NC_048264.1_prot_XP_034583420.1_1228 or lcl_NC_048271.1_prot_XP_034574351.1_111.
- NADP+ + Orthophosphate + Aspartate 4-semialdehyde <-> NADPH + H+, proton + Aspartyl-4-phosphate in the chloroplast. L-Aspartate-4-semialdehyde:NADP+ oxidoreductase (phosphorylating) (EC 1.2.1.11), no gene assigned.
- NAD+ + Homoserine <-> NADH + H+, proton + Aspartate 4-semialdehyde in the chloroplast. L-Homoserine:NAD+ oxidoreductase (EC 1.1.1.3), encoded by LOC117843564 or LOC117860486.
- NADP+ + Homoserine <-> NADPH + H+, proton + Aspartate 4-semialdehyde in the chloroplast. L-homoserine:NADP+ oxidoreductase (EC 1.1.1.3), encoded by LOC117843564 or LOC117860486.
- H2O, water + NADP+ + 2,3,4,5-Tetrahydrodipicolinate <-> NADPH + H+, proton + (2S,4S)-4-Hydroxy-2,3,4,5-tetrahydrodipicolinate in the chloroplast. 2,3,4,5-tetrahydrodipicolinate:NADP+ 4-oxidoreductase (EC 1.17.1.8), no gene assigned.
- alpha-Ketoglutarate, 2-Oxoglutarate + Diaminopimelate <-> H2O, water + Glutamate + H+, proton + 2,3,4,5-Tetrahydrodipicolinate in the chloroplast. LL-2,6-diaminoheptanedioate:2-oxoglutarate aminotransferase (EC 2.6.1.83), encoded by LOC117838073 or LOC117846069.
- Diaminopimelate <-> meso-Diaminopimelate in the chloroplast. LL-2,6-Diaminoheptanedioate 2-epimerase (EC 5.1.1.7), encoded by LOC117848029.

Genes: LOC117843564, LOC117846378, LOC117860486, lcl_NC_048264.1_prot_XP_034583420.1_1228, lcl_NC_048271.1_prot_XP_034574351.1_111, LOC117848029, LOC117838073, LOC117846069